One subsystem of blankName (saracardoso/Metabolic_Models), a genome-scale metabolic model of Homo sapiens: 4034 reactions and 586 genes (part 21 of 21).

reaction | equation | compartment | EC | gene rule | PMID
Transport of Sphingomyelin (D18:1/16:1) | Sm (D18:1/16:1), Sphingomyelin [cytosol] => Sm (D18:1/16:1), Sphingomyelin [extracellular] | several | - | - | - Closed in the default model.
Transport of Sphingomyelin (D18:1/16:1), Vescicular Transport | Sm (D18:1/16:1), Sphingomyelin [extracellular] => Sm (D18:1/16:1), Sphingomyelin [cytosol] | several | 3.6.3.1 | - | 11581500, 10856719 Closed in the default model.
Transport of Sphingomyelin (D18:1/16:1), Active Transport | ATP [cytosol] + H2O [cytosol] + Sm (D18:1/16:1), Sphingomyelin [cytosol] => ADP [cytosol] + H+ [cytosol] + Pi [cytosol] + Sm (D18:1/16:1), Sphingomyelin [extracellular] | several | 3.6.3.44 | ABCB1 or ABCC1 | - Closed in the default model.
Transport of Sphingomyelin (D18:1/17:0) | Sm (D18:1/17:0), Sphingomyelin [cytosol] => Sm (D18:1/17:0), Sphingomyelin [extracellular] | several | 2.3.1.13 | - | - Closed in the default model.
Transport of Sphingomyelin (D18:1/17:0), Vescicular | Sm (D18:1/17:0), Sphingomyelin [extracellular] => Sm (D18:1/17:0), Sphingomyelin [cytosol] | several | 3.6.3.1 | - | 11581500, 10856719 Closed in the default model.
Transport of Sphingomyelin (D18:1/17:0), Active | ATP [cytosol] + H2O [cytosol] + Sm (D18:1/17:0), Sphingomyelin [cytosol] => ADP [cytosol] + H+ [cytosol] + Pi [cytosol] + Sm (D18:1/17:0), Sphingomyelin [extracellular] | several | 3.6.3.44 | ABCB1 or ABCC1 | - Closed in the default model.
Transport of Sphingomyelin (D18:1/18:0) | Sm (D18:1/18:0), Sphingomyelin [cytosol] => Sm (D18:1/18:0), Sphingomyelin [extracellular] | several | - | - | - Closed in the default model.
Transport of Sphingomyelin (D18:1/18:0), Vescicular | Sm (D18:1/18:0), Sphingomyelin [extracellular] => Sm (D18:1/18:0), Sphingomyelin [cytosol] | several | - | - | 11581500, 10856719 Closed in the default model.
Transport of Sphingomyelin (D18:1/18:0), Active | ATP [cytosol] + H2O [cytosol] + Sm (D18:1/18:0), Sphingomyelin [cytosol] => ADP [cytosol] + H+ [cytosol] + Pi [cytosol] + Sm (D18:1/18:0), Sphingomyelin [extracellular] | several | 3.6.3.44 | ABCB1 or ABCC1 | - Closed in the default model.
Transport of Sphingomyelin (D18:1/18:1) | Sm (D18:1/18:1), Sphingomyelin [cytosol] => Sm (D18:1/18:1), Sphingomyelin [extracellular] | several | - | - | - Closed in the default model.
Transport of Sphingomyelin (D18:1/18:1), Vescicular | Sm (D18:1/18:1), Sphingomyelin [extracellular] => Sm (D18:1/18:1), Sphingomyelin [cytosol] | several | - | - | 11581500, 10856719 Closed in the default model.
Transport of Sphingomyelin (D18:1/18:1), Active | ATP [cytosol] + H2O [cytosol] + Sm (D18:1/18:1), Sphingomyelin [cytosol] => ADP [cytosol] + H+ [cytosol] + Pi [cytosol] + Sm (D18:1/18:1), Sphingomyelin [extracellular] | several | 3.6.3.44 | ABCB1 or ABCC1 | - Closed in the default model.
Transport of Sphingomyelin (D18:1/20:0) | Sm (D18:1/20:0), Sphingomyelin [cytosol] => Sm (D18:1/20:0), Sphingomyelin [extracellular] | several | - | - | - Closed in the default model.
Transport of Sphingomyelin (D18:1/20:0), Vescicular | Sm (D18:1/20:0), Sphingomyelin [extracellular] => Sm (D18:1/20:0), Sphingomyelin [cytosol] | several | - | - | 11581500, 10856719 Closed in the default model.
Transport of Sphingomyelin (D18:1/20:0), Active | ATP [cytosol] + H2O [cytosol] + Sm (D18:1/20:0), Sphingomyelin [cytosol] => ADP [cytosol] + H+ [cytosol] + Pi [cytosol] + Sm (D18:1/20:0), Sphingomyelin [extracellular] | several | 3.6.3.44 | ABCB1 or ABCC1 | - Closed in the default model.
Transport of Sphingomyelin (D18:1/20:1) | Sm (D18:1/20:1), Sphingomyelin [cytosol] => Sm (D18:1/20:1), Sphingomyelin [extracellular] | several | - | - | - Closed in the default model.
Transport of Sphingomyelin (D18:1/20:1), Vescicular | Sm (D18:1/20:1), Sphingomyelin [extracellular] => Sm (D18:1/20:1), Sphingomyelin [cytosol] | several | - | - | 11581500, 10856719 Closed in the default model.
Transport of Sphingomyelin (D18:1/20:1), Active | ATP [cytosol] + H2O [cytosol] + Sm (D18:1/20:1), Sphingomyelin [cytosol] => ADP [cytosol] + H+ [cytosol] + Pi [cytosol] + Sm (D18:1/20:1), Sphingomyelin [extracellular] | several | 3.6.3.44 | ABCB1 or ABCC1 | - Closed in the default model.
Transport of Sphingomyelin (D18:1/21:0) | Sm (D18:1/21:0), Sphingomyelin [cytosol] => Sm (D18:1/21:0), Sphingomyelin [extracellular] | several | - | - | - Closed in the default model.
Transport of Sphingomyelin (D18:1/21:0), Vescicular | Sm (D18:1/21:0), Sphingomyelin [extracellular] => Sm (D18:1/21:0), Sphingomyelin [cytosol] | several | - | - | 11581500, 10856719 Closed in the default model.
Transport of Sphingomyelin (D18:1/21:0), Active | ATP [cytosol] + H2O [cytosol] + Sm (D18:1/21:0), Sphingomyelin [cytosol] => ADP [cytosol] + H+ [cytosol] + Pi [cytosol] + Sm (D18:1/21:0), Sphingomyelin [extracellular] | several | 3.6.3.44 | ABCB1 or ABCC1 | - Closed in the default model.
Transport of Sphingomyelin (D18:1/22:0) | Sm (D18:1/22:0), Sphingomyelin [cytosol] => Sm (D18:1/22:0), Sphingomyelin [extracellular] | several | - | - | - Closed in the default model.
Transport of Sphingomyelin (D18:1/22:0), Vescicular Transport | Sm (D18:1/22:0), Sphingomyelin [extracellular] => Sm (D18:1/22:0), Sphingomyelin [cytosol] | several | - | - | 11581500, 10856719 Closed in the default model.
Transport of Sphingomyelin (D18:1/22:0), Active Transport | ATP [cytosol] + H2O [cytosol] + Sm (D18:1/22:0), Sphingomyelin [cytosol] => ADP [cytosol] + H+ [cytosol] + Pi [cytosol] + Sm (D18:1/22:0), Sphingomyelin [extracellular] | several | 3.6.3.44 | ABCB1 or ABCC1 | - Closed in the default model.
Transport of Sphingomyelin (D18:1/22:1) | Sm (D18:1/22:1), Sphingomyelin [cytosol] => Sm (D18:1/22:1), Sphingomyelin [extracellular] | several | 2.3.1.13 | - | - Closed in the default model.
Transport of Sphingomyelin (D18:1/22:1), Vescicular | Sm (D18:1/22:1), Sphingomyelin [extracellular] => Sm (D18:1/22:1), Sphingomyelin [cytosol] | several | - | - | 11581500, 10856719 Closed in the default model.
Transport of Sphingomyelin (D18:1/22:1), Active | ATP [cytosol] + H2O [cytosol] + Sm (D18:1/22:1), Sphingomyelin [cytosol] => ADP [cytosol] + H+ [cytosol] + Pi [cytosol] + Sm (D18:1/22:1), Sphingomyelin [extracellular] | several | 3.6.3.44 | ABCB1 or ABCC1 | - Closed in the default model.
Transport of Sphingomyelin (D18:1/23:0) | Sm (D18:1/23:0), Sphingomyelin [cytosol] => Sm (D18:1/23:0), Sphingomyelin [extracellular] | several | - | - | - Closed in the default model.
Transport of Sphingomyelin (D18:1/23:0), Vescicular | Sm (D18:1/23:0), Sphingomyelin [extracellular] => Sm (D18:1/23:0), Sphingomyelin [cytosol] | several | - | - | 11581500, 10856719 Closed in the default model.
Transport of Sphingomyelin (D18:1/23:0), Active | ATP [cytosol] + H2O [cytosol] + Sm (D18:1/23:0), Sphingomyelin [cytosol] => ADP [cytosol] + H+ [cytosol] + Pi [cytosol] + Sm (D18:1/23:0), Sphingomyelin [extracellular] | several | 3.6.3.44 | ABCB1 or ABCC1 | - Closed in the default model.
Transport of Sphingomyelin (D18:0/24:0) | Sm (D18:0/24:0), Sphingomyelin [cytosol] => Sm (D18:0/24:0), Sphingomyelin [extracellular] | several | - | - | - Closed in the default model.
Transport of Sphingomyelin (D18:0/24:0), Vescicular Transport | Sm (D18:0/24:0), Sphingomyelin [extracellular] => Sm (D18:0/24:0), Sphingomyelin [cytosol] | several | - | - | 11581500, 10856719 Closed in the default model.
Transport of Sphingomyelin (D18:0/24:0), Active Transport | ATP [cytosol] + H2O [cytosol] + Sm (D18:0/24:0), Sphingomyelin [cytosol] => ADP [cytosol] + H+ [cytosol] + Pi [cytosol] + Sm (D18:0/24:0), Sphingomyelin [extracellular] | several | 3.6.3.44 | ABCB1 or ABCC1 | - Closed in the default model.
Transport of Sphingomyelin (D18:0/25:0) | Sm (D18:0/25:0), Sphingomyelin [cytosol] => Sm (D18:0/25:0), Sphingomyelin [extracellular] | several | - | - | - Closed in the default model.
Transport of Sphingomyelin (D18:0/25:0), Vescicular Transport | Sm (D18:0/25:0), Sphingomyelin [extracellular] => Sm (D18:0/25:0), Sphingomyelin [cytosol] | several | - | - | 11581500, 10856719 Closed in the default model.
Transport of Sphingomyelin (D18:0/25:0), Active Transport | ATP [cytosol] + H2O [cytosol] + Sm (D18:0/25:0), Sphingomyelin [cytosol] => ADP [cytosol] + H+ [cytosol] + Pi [cytosol] + Sm (D18:0/25:0), Sphingomyelin [extracellular] | several | 3.6.3.44 | ABCB1 or ABCC1 | - Closed in the default model.
Transport of 2-Hydroxy-Isocaproate, Extracellular, Uptake | 2-Hydroxy-Isocaproate [extracellular] => 2-Hydroxy-Isocaproate [cytosol] | several | 3.6.3.44 | - | - Closed in the default model.
Transport of 2-Hydroxy-Isocaproate, Extracellular, Secretion | 2-Hydroxy-Isocaproate [cytosol] => 2-Hydroxy-Isocaproate [extracellular] | several | - | - | - Closed in the default model.
Facilitated Diffusion via Aquaporin into Extracellular Space | methylamine [cytosol] => methylamine [extracellular] | several | 3.6.3.44 | AQP8 | 15948717 Closed in the default model.
Transport via Proton Antiport (Ammonium Transporter Rh Type C Or Type B) into Extracellular Space | H+ [cytosol] + methylamine [extracellular] <=> H+ [extracellular] + methylamine [cytosol] | several | - | RHBG or RHCG | -
Uptake via Octn2 Transporter into Extracellular Space | Na+ [extracellular] + hexadecenoylcarnitine(9) [extracellular] => hexadecenoylcarnitine(9) [cytosol] + Na+ [cytosol] | several | - | SLC1A5 or SLC22A5 | 9685390, 11306651
Passive Diffusion into Extracellular Space | hexadecenoylcarnitine(9) [cytosol] => hexadecenoylcarnitine(9) [extracellular] | several | - | - | 26037250 Closed in the default model.
Transport As Vitamin D | calcitriol [extracellular] => calcitriol [cytosol] | several | - | NPC1L1 or SCARB1 or CD36 | -
Assumed Passive Diffusion into Extracellular Space | calcitriol [cytosol] => calcitriol [extracellular] | several | - | - | - Closed in the default model.
Transport of Apo B, Extracellular | apoB100 [cytosol] => apoB100 [extracellular] | several | - | - | - Closed in the default model.
Transport of Apo B, Extracellular | apoB100 [extracellular] => apoB100 [cytosol] | several | - | - | - Closed in the default model.
Transport of Apo C1, Extracellular | apoC1 [cytosol] => apoC1 [extracellular] | several | - | - | -
Transport of Apo C1, Extracellular | apoC1 [extracellular] => apoC1 [cytosol] | several | - | - | - Closed in the default model.
Transport of Apo C2, Extracellular | apoC2 [cytosol] => apoC2 [extracellular] | several | - | - | - Closed in the default model.
Transport of Apo C2, Extracellular | apoC2 [extracellular] => apoC2 [cytosol] | several | - | - | - Closed in the default model.
Transport of Apo C3, Extracellular | apoC3 [cytosol] => apoC3 [extracellular] | several | - | - | - Closed in the default model.
Transport of Apo C3, Extracellular | apoC3 [extracellular] => apoC3 [cytosol] | several | - | - | - Closed in the default model.
Transport of Apo E, Extracellular | apoE [cytosol] => apoE [extracellular] | several | - | - | - Closed in the default model.
Transport of Apo E, Extracellular | apoE [extracellular] => apoE [cytosol] | several | - | - | - Closed in the default model.
12-Dehydrocholic acid ABC bile acid transporter | ATP [cytosol] + H2O [cytosol] + 12-Dehydrocholic acid; 12-Oxodeoxycholic acid; 12oxo-3alpha,7alpha-Dihydroxy-5beta-cholan-24-oic acid [cytosol] => ADP [cytosol] + H+ [cytosol] + Pi [cytosol] + 12-Dehydrocholic acid; 12-Oxodeoxycholic acid; 12oxo-3alpha,7alpha-Dihydroxy-5beta-cholan-24-oic acid [extracellular] | several | - | ABCC2 or ABCB11 or ABCC3 or ABCC4 | 25210150, 26579438, 23506869 Closed in the default model.
12-Dehydrocholic acid transport via bicarbonate countertransport | HCO3- [cytosol] + 12-Dehydrocholic acid; 12-Oxodeoxycholic acid; 12oxo-3alpha,7alpha-Dihydroxy-5beta-cholan-24-oic acid [extracellular] => HCO3- [extracellular] + 12-Dehydrocholic acid; 12-Oxodeoxycholic acid; 12oxo-3alpha,7alpha-Dihydroxy-5beta-cholan-24-oic acid [cytosol] | several | - | SLCO1B3 or SLCO1B1 or SLC51A or SLC51B | 25210150, 26579438 Closed in the default model.
12-Dehydrocholic acid transport via sodium cotransport | 2 Na+ [extracellular] + 12-Dehydrocholic acid; 12-Oxodeoxycholic acid; 12oxo-3alpha,7alpha-Dihydroxy-5beta-cholan-24-oic acid [extracellular] => 2 Na+ [cytosol] + 12-Dehydrocholic acid; 12-Oxodeoxycholic acid; 12oxo-3alpha,7alpha-Dihydroxy-5beta-cholan-24-oic acid [cytosol] | several | - | SLC10A1 or SLC10A2 | 25210150, 26579438 Closed in the default model.
3-Dehydrochenodeoxycholic acid ABC bile acid transporter | ATP [cytosol] + H2O [cytosol] + 3-Dehydrochenodeoxychollyc acid; 7oxo-3alpha-hydroxy-5beta-cholan-24-oic acid [cytosol] => ADP [cytosol] + H+ [cytosol] + Pi [cytosol] + 3-Dehydrochenodeoxychollyc acid; 7oxo-3alpha-hydroxy-5beta-cholan-24-oic acid [extracellular] | several | - | ABCC2 or ABCB11 or ABCC3 or ABCC4 | 25210150, 26579438, 23506869 Closed in the default model.
3-Dehydrochenodeoxycholic acid transport via bicarbonate countertransport | HCO3- [cytosol] + 3-Dehydrochenodeoxychollyc acid; 7oxo-3alpha-hydroxy-5beta-cholan-24-oic acid [extracellular] => HCO3- [extracellular] + 3-Dehydrochenodeoxychollyc acid; 7oxo-3alpha-hydroxy-5beta-cholan-24-oic acid [cytosol] | several | - | SLCO1B3 or SLCO1B1 or SLC51A or SLC51B | 25210150, 26579438 Closed in the default model.
3-Dehydrochenodeoxycholic acid transport via sodium cotransport | 2 Na+ [extracellular] + 3-Dehydrochenodeoxychollyc acid; 7oxo-3alpha-hydroxy-5beta-cholan-24-oic acid [extracellular] => 2 Na+ [cytosol] + 3-Dehydrochenodeoxychollyc acid; 7oxo-3alpha-hydroxy-5beta-cholan-24-oic acid [cytosol] | several | - | SLC10A1 or SLC10A2 | 25210150, 26579438 Closed in the default model.
3-Dehydrocholic acid  ABC bile acid transporter | ATP [cytosol] + H2O [cytosol] + 3-Dehydrocholic acid; 3oxo-7alpha,12alpha-Dihydroxy-5beta-cholan-24-oic acid [cytosol] => ADP [cytosol] + H+ [cytosol] + Pi [cytosol] + 3-Dehydrocholic acid; 3oxo-7alpha,12alpha-Dihydroxy-5beta-cholan-24-oic acid [extracellular] | several | - | ABCC2 or ABCB11 or ABCC3 or ABCC4 | 25210150, 26579438, 23506869 Closed in the default model.
3-Dehydrocholic acid  transport via bicarbonate countertransport | HCO3- [cytosol] + 3-Dehydrocholic acid; 3oxo-7alpha,12alpha-Dihydroxy-5beta-cholan-24-oic acid [extracellular] => HCO3- [extracellular] + 3-Dehydrocholic acid; 3oxo-7alpha,12alpha-Dihydroxy-5beta-cholan-24-oic acid [cytosol] | several | - | SLCO1B3 or SLCO1B1 or SLC51A or SLC51B | 25210150, 26579438 Closed in the default model.
3-Dehydrocholic acid  transport via sodium cotransport | 2 Na+ [extracellular] + 3-Dehydrocholic acid; 3oxo-7alpha,12alpha-Dihydroxy-5beta-cholan-24-oic acid [extracellular] => 2 Na+ [cytosol] + 3-Dehydrocholic acid; 3oxo-7alpha,12alpha-Dihydroxy-5beta-cholan-24-oic acid [cytosol] | several | - | SLC10A1 or SLC10A2 | 25210150, 26579438 Closed in the default model.
3-dehydro-deoxycholic acid ABC bile acid transporter | ATP [cytosol] + H2O [cytosol] + 3-dehydro-Deoxycholate [cytosol] => ADP [cytosol] + H+ [cytosol] + Pi [cytosol] + 3-dehydro-Deoxycholate [extracellular] | several | - | ABCC2 or ABCB11 or ABCC3 | 25210150, 26579438 Closed in the default model.
3-dehydro-deoxycholic acid transport via bicarbonate countertransport | HCO3- [cytosol] + 3-dehydro-Deoxycholate [extracellular] => HCO3- [extracellular] + 3-dehydro-Deoxycholate [cytosol] | several | - | SLCO1B3 or SLCO1B1 or SLC51A or SLC51B | 25210150, 26579438 Closed in the default model.
3-dehydro-deoxycholic acid transport via sodium cotransport | 2 Na+ [extracellular] + 3-dehydro-Deoxycholate [extracellular] => 2 Na+ [cytosol] + 3-dehydro-Deoxycholate [cytosol] | several | - | SLC10A1 or SLC10A2 | 25210150, 26579438 Closed in the default model.
3-dehydro-lithocholic acid ABC bile acid transporter | ATP [cytosol] + H2O [cytosol] + 3-dehydro-Lithocholate [cytosol] => ADP [cytosol] + H+ [cytosol] + Pi [cytosol] + 3-dehydro-Lithocholate [extracellular] | several | - | ABCC2 or ABCB11 or ABCC3 | 25210150, 26579438 Closed in the default model.
3-dehydro-lithocholic acid transport via bicarbonate countertransport | HCO3- [cytosol] + 3-dehydro-Lithocholate [extracellular] => HCO3- [extracellular] + 3-dehydro-Lithocholate [cytosol] | several | - | SLCO1B3 or SLCO1B1 or SLC51A or SLC51B | 25210150, 26579438 Closed in the default model.
3-dehydro-lithocholic acid transport via sodium cotransport | 2 Na+ [extracellular] + 3-dehydro-Lithocholate [extracellular] => 2 Na+ [cytosol] + 3-dehydro-Lithocholate [cytosol] | several | - | SLC10A1 or SLC10A2 | 25210150, 26579438 Closed in the default model.
7-Dehydrochenodeoxycholic acid ABC bile acid transporter | ATP [cytosol] + H2O [cytosol] + 7-Dehydrochenodeoxycholic acid; 7oxo-3alpha-hydroxy-5beta-cholan-24-oic acid [cytosol] => ADP [cytosol] + H+ [cytosol] + Pi [cytosol] + 7-Dehydrochenodeoxycholic acid; 7oxo-3alpha-hydroxy-5beta-cholan-24-oic acid [extracellular] | several | - | ABCC2 or ABCB11 or ABCC3 or ABCC4 | 25210150, 26579438, 23506869 Closed in the default model.
7-Dehydrochenodeoxycholic acid transport via bicarbonate countertransport | HCO3- [cytosol] + 7-Dehydrochenodeoxycholic acid; 7oxo-3alpha-hydroxy-5beta-cholan-24-oic acid [extracellular] => HCO3- [extracellular] + 7-Dehydrochenodeoxycholic acid; 7oxo-3alpha-hydroxy-5beta-cholan-24-oic acid [cytosol] | several | - | SLCO1B3 or SLCO1B1 or SLC51A or SLC51B | 25210150, 26579438 Closed in the default model.
7-Dehydrochenodeoxycholic acid transport via sodium cotransport | 2 Na+ [extracellular] + 7-Dehydrochenodeoxycholic acid; 7oxo-3alpha-hydroxy-5beta-cholan-24-oic acid [extracellular] => 2 Na+ [cytosol] + 7-Dehydrochenodeoxycholic acid; 7oxo-3alpha-hydroxy-5beta-cholan-24-oic acid [cytosol] | several | - | SLC10A1 or SLC10A2 | 25210150, 26579438 Closed in the default model.
7-Dehydrocholic acid ABC bile acid transporter | ATP [cytosol] + H2O [cytosol] + 7-Dehydrocholic acid; 7-Oxodeoxycholic acid; 7oxo-3alpha,12alpha-Dihydroxy-5beta-cholan-24-oic acid [cytosol] => ADP [cytosol] + H+ [cytosol] + Pi [cytosol] + 7-Dehydrocholic acid; 7-Oxodeoxycholic acid; 7oxo-3alpha,12alpha-Dihydroxy-5beta-cholan-24-oic acid [extracellular] | several | - | ABCC2 or ABCB11 or ABCC3 or ABCC4 | 25210150, 26579438, 23506869 Closed in the default model.
7-Dehydrocholic acid transport via bicarbonate countertransport | HCO3- [cytosol] + 7-Dehydrocholic acid; 7-Oxodeoxycholic acid; 7oxo-3alpha,12alpha-Dihydroxy-5beta-cholan-24-oic acid [extracellular] => HCO3- [extracellular] + 7-Dehydrocholic acid; 7-Oxodeoxycholic acid; 7oxo-3alpha,12alpha-Dihydroxy-5beta-cholan-24-oic acid [cytosol] | several | - | SLCO1B3 or SLCO1B1 or SLC51A or SLC51B | 25210150, 26579438 Closed in the default model.
7-Dehydrocholic acid transport via sodium cotransport | 2 Na+ [extracellular] + 7-Dehydrocholic acid; 7-Oxodeoxycholic acid; 7oxo-3alpha,12alpha-Dihydroxy-5beta-cholan-24-oic acid [extracellular] => 2 Na+ [cytosol] + 7-Dehydrocholic acid; 7-Oxodeoxycholic acid; 7oxo-3alpha,12alpha-Dihydroxy-5beta-cholan-24-oic acid [cytosol] | several | - | SLC10A1 or SLC10A2 | 25210150, 26579438 Closed in the default model.
Cholic acid 3-sulfate ABC bile acid transporter | ATP [cytosol] + H2O [cytosol] + Cholic acid 3-sulfate [cytosol] => ADP [cytosol] + H+ [cytosol] + Pi [cytosol] + Cholic acid 3-sulfate [extracellular] | several | - | ABCC2 or ABCC3 or ABCG2 or ABCC4 | 19131563, 25210150 Closed in the default model.
Cholic acid 3-sulfate transport via bicarbonate countertransport | HCO3- [cytosol] + Cholic acid 3-sulfate [extracellular] => HCO3- [extracellular] + Cholic acid 3-sulfate [cytosol] | several | - | SLCO1B3 or SLCO1B1 | 19131563 Closed in the default model.
Coprostanol ABC bile acid transporter | ATP [cytosol] + H2O [cytosol] + Coprostanol [cytosol] => ADP [cytosol] + H+ [cytosol] + Pi [cytosol] + Coprostanol [extracellular] | several | - | ABCC2 or ABCB11 or ABCC3 or ABCC4 | 25210150, 26579438, 23506869 Closed in the default model.
Coprostanol transport via bicarbonate countertransport | HCO3- [cytosol] + Coprostanol [extracellular] => HCO3- [extracellular] + Coprostanol [cytosol] | several | - | SLCO1B3 or SLCO1B1 or SLC51A or SLC51B | 25210150, 26579438 Closed in the default model.
Coprostanol transport via sodium cotransport | 2 Na+ [extracellular] + Coprostanol [extracellular] => 2 Na+ [cytosol] + Coprostanol [cytosol] | several | - | SLC10A1 or SLC10A2 | 25210150, 26579438 Closed in the default model.
Deoxycholic acid 3-sulfate ABC bile acid transporter | ATP [cytosol] + H2O [cytosol] + Deoxycholic acid 3-sulfate [cytosol] => ADP [cytosol] + H+ [cytosol] + Pi [cytosol] + Deoxycholic acid 3-sulfate [extracellular] | several | - | ABCC2 or ABCC3 or ABCG2 or ABCC4 | 19131563, 25210150 Closed in the default model.
Deoxycholic acid 3-sulfate transport via bicarbonate countertransport | HCO3- [cytosol] + Deoxycholic acid 3-sulfate [extracellular] => HCO3- [extracellular] + Deoxycholic acid 3-sulfate [cytosol] | several | - | SLCO1B3 or SLCO1B1 | 19131563 Closed in the default model.
Glycocholic acid 3-sulfate ABC bile acid transporter | ATP [cytosol] + H2O [cytosol] + Glycocholic acid 3-sulfate [cytosol] => ADP [cytosol] + H+ [cytosol] + Pi [cytosol] + Glycocholic acid 3-sulfate [extracellular] | several | - | ABCC2 or ABCC3 or ABCG2 or ABCC4 | 19131563, 25210150 Closed in the default model.
Glycocholic acid 3-sulfate transport via bicarbonate countertransport | HCO3- [cytosol] + Glycocholic acid 3-sulfate [extracellular] => HCO3- [extracellular] + Glycocholic acid 3-sulfate [cytosol] | several | - | SLCO1B3 or SLCO1B1 | 19131563 Closed in the default model.
Glycochenodeoxycholic acid 3-sulfate ABC bile acid transporter | ATP [cytosol] + H2O [cytosol] + Glycochenodeoxycholic acid 3-sulfate [cytosol] => ADP [cytosol] + H+ [cytosol] + Pi [cytosol] + Glycochenodeoxycholic acid 3-sulfate [extracellular] | several | - | ABCC2 or ABCC3 or ABCG2 or ABCC4 | 19131563, 25210150 Closed in the default model.
Glycochenodeoxycholic acid 3-sulfate via bicarbonate countertransport | HCO3- [cytosol] + Glycochenodeoxycholic acid 3-sulfate [extracellular] => HCO3- [extracellular] + Glycochenodeoxycholic acid 3-sulfate [cytosol] | several | - | SLCO1B3 or SLCO1B1 | 19131563 Closed in the default model.
Glycodeoxycholic acid 3-sulfate ABC bile acid transporter | ATP [cytosol] + H2O [cytosol] + Glycodeoxycholic acid 3-sulfate [cytosol] => ADP [cytosol] + H+ [cytosol] + Pi [cytosol] + Glycodeoxycholic acid 3-sulfate [extracellular] | several | - | ABCC2 or ABCC3 or ABCG2 or ABCC4 | 19131563, 25210150 Closed in the default model.
Glycodeoxycholic acid 3-sulfate via bicarbonate countertransport | HCO3- [cytosol] + Glycodeoxycholic acid 3-sulfate [extracellular] => HCO3- [extracellular] + Glycodeoxycholic acid 3-sulfate [cytosol] | several | - | SLCO1B3 or SLCO1B1 | 19131563 Closed in the default model.
Glycoursodeoxycholic acid 3-sulfate ABC bile acid transporter | ATP [cytosol] + H2O [cytosol] + Glycoursodeoxycholic acid 3-sulfate [cytosol] => ADP [cytosol] + H+ [cytosol] + Pi [cytosol] + Glycoursodeoxycholic acid 3-sulfate [extracellular] | several | - | ABCC2 or ABCC3 or ABCG2 or ABCC4 | 19131563, 25210150 Closed in the default model.
Glycoursodeoxycholic acid 3-sulfate via bicarbonate countertransport | HCO3- [cytosol] + Glycoursodeoxycholic acid 3-sulfate [extracellular] => HCO3- [extracellular] + Glycoursodeoxycholic acid 3-sulfate [cytosol] | several | - | SLCO1B3 or SLCO1B1 | 19131563 Closed in the default model.
hyocholic acid ABC bile acid transporter | ATP [cytosol] + H2O [cytosol] + Hyocholic acid; gamma-Muricholate [cytosol] => ADP [cytosol] + H+ [cytosol] + Pi [cytosol] + Hyocholic acid; gamma-Muricholate [extracellular] | several | - | ABCC2 or ABCB11 or ABCC3 | 25210150, 26579438 Closed in the default model.
hyocholic acid transport via bicarbonate countertransport | HCO3- [cytosol] + Hyocholic acid; gamma-Muricholate [extracellular] => HCO3- [extracellular] + Hyocholic acid; gamma-Muricholate [cytosol] | several | - | SLCO1B3 or SLCO1B1 or SLC51A or SLC51B | 25210150, 26579438 Closed in the default model.
Bile salt transport (hyocholic acid) | Hyocholic acid; gamma-Muricholate [cytosol] => Hyocholic acid; gamma-Muricholate [endoplasmic reticulum] | several | - | - | 15975683 Closed in the default model.
hyocholic acid transport via sodium cotransport | 2 Na+ [extracellular] + Hyocholic acid; gamma-Muricholate [extracellular] => 2 Na+ [cytosol] + Hyocholic acid; gamma-Muricholate [cytosol] | several | - | SLC10A1 or SLC10A2 | 25210150, 26579438 Closed in the default model.
Isochenodeoxycholic acid ABC bile acid transporter | ATP [cytosol] + H2O [cytosol] + Isochenodeoxycholic acid; 3beta,7alpha-Dihydroxy-5beta-cholanic acid [cytosol] => ADP [cytosol] + H+ [cytosol] + Pi [cytosol] + Isochenodeoxycholic acid; 3beta,7alpha-Dihydroxy-5beta-cholanic acid [extracellular] | several | - | ABCC2 or ABCB11 or ABCC3 or ABCC4 | 25210150, 26579438, 23506869 Closed in the default model.
Isochenodeoxycholic acid transport via bicarbonate countertransport | HCO3- [cytosol] + Isochenodeoxycholic acid; 3beta,7alpha-Dihydroxy-5beta-cholanic acid [extracellular] => HCO3- [extracellular] + Isochenodeoxycholic acid; 3beta,7alpha-Dihydroxy-5beta-cholanic acid [cytosol] | several | - | SLCO1B3 or SLCO1B1 or SLC51A or SLC51B | 25210150, 26579438 Closed in the default model.
Isochenodeoxycholic acid transport via sodium cotransport | 2 Na+ [extracellular] + Isochenodeoxycholic acid; 3beta,7alpha-Dihydroxy-5beta-cholanic acid [extracellular] => 2 Na+ [cytosol] + Isochenodeoxycholic acid; 3beta,7alpha-Dihydroxy-5beta-cholanic acid [cytosol] | several | - | SLC10A1 or SLC10A2 | 25210150, 26579438 Closed in the default model.
Isocholic acid ABC bile acid transporter | ATP [cytosol] + H2O [cytosol] + Isochenodeoxycholic acid; 3beta,7alpha,12alpha-Trihydroxy-5beta-cholanic acid [cytosol] => ADP [cytosol] + H+ [cytosol] + Pi [cytosol] + Isochenodeoxycholic acid; 3beta,7alpha,12alpha-Trihydroxy-5beta-cholanic acid [extracellular] | several | - | ABCC2 or ABCB11 or ABCC3 or ABCC4 | 25210150, 26579438, 23506869 Closed in the default model.
Isocholic acid transport via bicarbonate countertransport | HCO3- [cytosol] + Isochenodeoxycholic acid; 3beta,7alpha,12alpha-Trihydroxy-5beta-cholanic acid [extracellular] => HCO3- [extracellular] + Isochenodeoxycholic acid; 3beta,7alpha,12alpha-Trihydroxy-5beta-cholanic acid [cytosol] | several | - | SLCO1B3 or SLCO1B1 or SLC51A or SLC51B | 25210150, 26579438 Closed in the default model.
Isocholic acid transport via sodium cotransport | 2 Na+ [extracellular] + Isochenodeoxycholic acid; 3beta,7alpha,12alpha-Trihydroxy-5beta-cholanic acid [extracellular] => 2 Na+ [cytosol] + Isochenodeoxycholic acid; 3beta,7alpha,12alpha-Trihydroxy-5beta-cholanic acid [cytosol] | several | - | SLC10A1 or SLC10A2 | 25210150, 26579438 Closed in the default model.
Lithocholic acid 3-sulfate ABC bile acid transporter | ATP [cytosol] + H2O [cytosol] + Lithocholic acid 3-sulfate [cytosol] => ADP [cytosol] + H+ [cytosol] + Pi [cytosol] + Lithocholic acid 3-sulfate [extracellular] | several | - | ABCC2 or ABCC3 or ABCG2 or ABCC4 | 19131563, 25210150 Closed in the default model.
Lithocholic acid 3-sulfate transport via bicarbonate countertransport | HCO3- [cytosol] + Lithocholic acid 3-sulfate [extracellular] => HCO3- [extracellular] + Lithocholic acid 3-sulfate [cytosol] | several | - | SLCO1B3 or SLCO1B1 | 19131563 Closed in the default model.
Taurocholic acid 3-sulfate ABC bile acid transporter | ATP [cytosol] + H2O [cytosol] + Taurocholic acid 3-sulfate [cytosol] => ADP [cytosol] + H+ [cytosol] + Pi [cytosol] + Taurocholic acid 3-sulfate [extracellular] | several | - | ABCC2 or ABCC3 or ABCG2 or ABCC4 | 19131563, 25210150 Closed in the default model.
Taurocholic acid 3-sulfate transport via bicarbonate countertransport | HCO3- [cytosol] + Taurocholic acid 3-sulfate [extracellular] => HCO3- [extracellular] + Taurocholic acid 3-sulfate [cytosol] | several | - | SLCO1B3 or SLCO1B1 | 19131563 Closed in the default model.
Taurochenodeoxycholic acid 3-sulfate ABC bile acid transporter | ATP [cytosol] + H2O [cytosol] + Taurochenodeoxycholic acid 3-sulfate [cytosol] => ADP [cytosol] + H+ [cytosol] + Pi [cytosol] + Taurochenodeoxycholic acid 3-sulfate [extracellular] | several | - | ABCC2 or ABCC3 or ABCG2 or ABCC4 | 19131563, 25210150 Closed in the default model.
Taurochenodeoxycholic acid 3-sulfate transport via bicarbonate countertransport | HCO3- [cytosol] + Taurochenodeoxycholic acid 3-sulfate [extracellular] => HCO3- [extracellular] + Taurochenodeoxycholic acid 3-sulfate [cytosol] | several | - | SLCO1B3 or SLCO1B1 | 19131563 Closed in the default model.
Taurodeoxycholic acid 3-sulfate ABC bile acid transporter | ATP [cytosol] + H2O [cytosol] + Taurodeoxycholic acid 3-sulfate [cytosol] => ADP [cytosol] + H+ [cytosol] + Pi [cytosol] + Taurodeoxycholic acid 3-sulfate [extracellular] | several | - | ABCC2 or ABCC3 or ABCG2 or ABCC4 | 19131563, 25210150 Closed in the default model.
Taurodeoxycholic acid 3-sulfate transport via bicarbonate countertransport | HCO3- [cytosol] + Taurodeoxycholic acid 3-sulfate [extracellular] => HCO3- [extracellular] + Taurodeoxycholic acid 3-sulfate [cytosol] | several | - | SLCO1B3 or SLCO1B1 | 19131563 Closed in the default model.
taurohyocholic acid ABC bile acid transporter | ATP [cytosol] + H2O [cytosol] + Taurohyocholic acid; N-(3alpha,6alpha,7alpha-Trihydroxy-5beta-cholan-24-oyl)taurine [cytosol] => ADP [cytosol] + H+ [cytosol] + Pi [cytosol] + Taurohyocholic acid; N-(3alpha,6alpha,7alpha-Trihydroxy-5beta-cholan-24-oyl)taurine [extracellular] | several | - | ABCC2 or ABCB11 or ABCC3 | 25210150, 26579438 Closed in the default model.
taurohyocholic acid transport via bicarbonate countertransport | HCO3- [cytosol] + Taurohyocholic acid; N-(3alpha,6alpha,7alpha-Trihydroxy-5beta-cholan-24-oyl)taurine [extracellular] => HCO3- [extracellular] + Taurohyocholic acid; N-(3alpha,6alpha,7alpha-Trihydroxy-5beta-cholan-24-oyl)taurine [cytosol] | several | - | SLCO1B3 or SLCO1B1 or SLC51A or SLC51B | 25210150, 26579438 Closed in the default model.
taurohyocholic acid transport via sodium cotransport | 2 Na+ [extracellular] + Taurohyocholic acid; N-(3alpha,6alpha,7alpha-Trihydroxy-5beta-cholan-24-oyl)taurine [extracellular] => 2 Na+ [cytosol] + Taurohyocholic acid; N-(3alpha,6alpha,7alpha-Trihydroxy-5beta-cholan-24-oyl)taurine [cytosol] | several | - | SLC10A1 or SLC10A2 | 25210150, 26579438 Closed in the default model.
Tauroursodeoxycholic acid 3-sulfate ABC bile acid transporter | ATP [cytosol] + H2O [cytosol] + Tauroursodeoxycholic acid 3-sulfate [cytosol] => ADP [cytosol] + H+ [cytosol] + Pi [cytosol] + Tauroursodeoxycholic acid 3-sulfate [extracellular] | several | - | ABCC2 or ABCC3 or ABCG2 or ABCC4 | 19131563, 25210150 Closed in the default model.
Tauroursodeoxycholic acid 3-sulfate transport via bicarbonate countertransport | HCO3- [cytosol] + Tauroursodeoxycholic acid 3-sulfate [extracellular] => HCO3- [extracellular] + Tauroursodeoxycholic acid 3-sulfate [cytosol] | several | - | SLCO1B3 or SLCO1B1 | 19131563 Closed in the default model.
Ursocholic acid ABC bile acid transporter | ATP [cytosol] + H2O [cytosol] + Ursocholic acid; 3alpha,7beta,12alpha-Trihydroxy-5beta-cholan-24-oic acid; 3alpha,7beta,12alpha-Trihydroxy-5beta-cholanic acid; 7beta-Hydroxyisocholic acid; 7-Epicholic acid [cytosol] => ADP [cytosol] + H+ [cytosol] + Pi [cytosol] + Ursocholic acid; 3alpha,7beta,12alpha-Trihydroxy-5beta-cholan-24-oic acid; 3alpha,7beta,12alpha-Trihydroxy-5beta-cholanic acid; 7beta-Hydroxyisocholic acid; 7-Epicholic acid [extracellular] | several | - | ABCC2 or ABCB11 or ABCC3 or ABCC4 | 25210150, 26579438, 23506869 Closed in the default model.
Ursocholic acid transport via bicarbonate countertransport | HCO3- [cytosol] + Ursocholic acid; 3alpha,7beta,12alpha-Trihydroxy-5beta-cholan-24-oic acid; 3alpha,7beta,12alpha-Trihydroxy-5beta-cholanic acid; 7beta-Hydroxyisocholic acid; 7-Epicholic acid [extracellular] => HCO3- [extracellular] + Ursocholic acid; 3alpha,7beta,12alpha-Trihydroxy-5beta-cholan-24-oic acid; 3alpha,7beta,12alpha-Trihydroxy-5beta-cholanic acid; 7beta-Hydroxyisocholic acid; 7-Epicholic acid [cytosol] | several | - | SLCO1B3 or SLCO1B1 or SLC51A or SLC51B | 25210150, 26579438 Closed in the default model.
Ursocholic acid transport via sodium cotransport | 2 Na+ [extracellular] + Ursocholic acid; 3alpha,7beta,12alpha-Trihydroxy-5beta-cholan-24-oic acid; 3alpha,7beta,12alpha-Trihydroxy-5beta-cholanic acid; 7beta-Hydroxyisocholic acid; 7-Epicholic acid [extracellular] => 2 Na+ [cytosol] + Ursocholic acid; 3alpha,7beta,12alpha-Trihydroxy-5beta-cholan-24-oic acid; 3alpha,7beta,12alpha-Trihydroxy-5beta-cholanic acid; 7beta-Hydroxyisocholic acid; 7-Epicholic acid [cytosol] | several | - | SLC10A1 or SLC10A2 | 25210150, 26579438 Closed in the default model.
MAR10082 | ATP [cytosol] + H2O [cytosol] + omega-muricholic acid [cytosol] => ADP [cytosol] + H+ [cytosol] + Pi [cytosol] + omega-muricholic acid [extracellular] | several | - | ABCB11 or ABCC3 | 17404808, 19498215 Closed in the default model.
MAR10118 | 2 Na+ [extracellular] + omega-muricholic acid [extracellular] => 2 Na+ [cytosol] + omega-muricholic acid [cytosol] | several | - | SLC10A1 | 17404808, 19498215 Closed in the default model.
MAR10103 | ATP [cytosol] + H2O [cytosol] + hyocholic acid [cytosol] => ADP [cytosol] + H+ [cytosol] + Pi [cytosol] + hyocholic acid [extracellular] | several | - | ABCB11 or ABCC3 | 17404808, 19498215 Closed in the default model.
MAR10119 | 2 Na+ [extracellular] + hyocholic acid [extracellular] => 2 Na+ [cytosol] + hyocholic acid [cytosol] | several | - | SLC10A1 | 17404808, 19498215 Closed in the default model.
MAR10110 | ATP [cytosol] + H2O [cytosol] + dehydrocholic acid [cytosol] => ADP [cytosol] + H+ [cytosol] + Pi [cytosol] + dehydrocholic acid [extracellular] | several | - | ABCB11 or ABCC3 | 17404808, 19498215 Closed in the default model.
MAR10120 | 2 Na+ [extracellular] + dehydrocholic acid [extracellular] => 2 Na+ [cytosol] + dehydrocholic acid [cytosol] | several | - | SLC10A1 | 17404808, 19498215 Closed in the default model.
MAR10125 | ATP [cytosol] + H2O [cytosol] + tauro-hyodeoxycholic acid [cytosol] => ADP [cytosol] + H+ [cytosol] + Pi [cytosol] + tauro-hyodeoxycholic acid [extracellular] | several | - | ABCB11 or ABCC3 | 17404808, 19498215 Closed in the default model.
MAR10127 | 2 Na+ [extracellular] + tauro-hyodeoxycholic acid [extracellular] => 2 Na+ [cytosol] + tauro-hyodeoxycholic acid [cytosol] | several | - | SLC10A1 | 17404808, 19498215 Closed in the default model.
Boundary reactions, extracellular, both ways: lathosterol.

Subsystem: Transport reactions